1017.4 (emmamglass/ProbioticsAndWomensHealth): Amino sugar and nucleotide sugar metabolism
Organism: Capnocytophaga gingivalis
12 reactions and 14 genes.
The model file names no subsystems; reactions are grouped by the subsystem or pathway that their identifiers have in BiGG, VMH, KEGG or MetaCyc, so a group may be only a fragment of its pathway.
Identifiers like cnr:EB819_00505 are KEGG genes, often of other species, which seem to stand in for this genome's matching genes.

reaction | equation | compartment | EC | gene rule | PMID
Atp:D-Glucosamine 6-Phosphotransferase | GLUM + ATP ⇌ D-Glucosamine phosphate + ADP + H+ | cytosol | 2.7.1.1, 2.7.1.8 | cnr:EB819_00505 | -
chitobiose N-acetylglucosaminohydrolase | Chitobiose + H2O ⇌ 2 N-Acetyl-beta-D-glucosamine | cytosol | 3.2.1.52 | gdj:Gdia_1396 or pth:PTH_2281 or ecog:FIV45_17100 or aswu:HUW51_05890 or cgh:CGC50_02710 | -
UDP-N-acetyl-D-glucosamine 2-epimerase | UDP-N-acetylglucosamine ⇌ UDP-N-acetyl-D-mannosamine | cytosol | 5.1.3.14 | cgh:CGC50_01605 | -
rxn04703 | UDP-N-acetyl-D-galactosamine + H2O + 2 NAD ⇌ UDP-N-acetyl-D-galactosaminuronic acid + 2 NADH + 3 H+ | cytosol | 1.1.1.- | cgh:CGC50_03210 | -
UDP-N-acetyl-D-glucosamine:NAD+ 6-oxidoreductase | H2O + 2 NAD + UDP-N-acetylglucosamine ⇌ UDP-N-acetyl-D-glucosaminouronate + 2 NADH + 3 H+ | cytosol | 1.1.1.136 | hsc:HVS_10085 | -
UDP-N-acetylmuramate:NADP+ oxidoreductase | NADP + UDP-MurNAc ⇌ UDP-N-acetylglucosamine enolpyruvate + NADPH + H+ | cytosol | 1.1.1.158, 1.3.1.98 | cgh:CGC50_07935 | -
UDP-N-acetylmuramate:NADP+ oxidoreductase | UDP-MurNAc + NAD ⇌ NADH + H+ + UDP-N-acetylglucosamine enolpyruvate | cytosol | 1.1.1.158, 1.3.1.98 | cgh:CGC50_07935 | -
Udp-4-Deoxy-4-Formamido-L-Arabinose:Undecaprenyl-Phosphate 4-Deoxy-4-Formamido-L-Arabinosyltransferase | UDP-L-Ara4FN + H+ + Undecaprenylphosphate ⇌ Undecaprenyl phosphate alpha-L-Ara4FN + UDP | cytosol | 2.4.2.-, 2.7.8.30 | dao:Desac_2864 | -
CDP-4-dehydro-3,6-dideoxy-D-glucose:NAD+ 3-oxydoreductase | CDP-4-dehydro-3,6-dideoxy-D-glucose + H2O + NAD ⇌ CDP-4-dehydro-6-deoxy-D-glucose + NADH + H+ | cytosol | 1.17.1.1 | crz:D1345_04370 | -
CDP-4-dehydro-3,6-dideoxy-D-glucose:NADP+ 3-oxydoreductase | H2O + NADP + CDP-4-dehydro-3,6-dideoxy-D-glucose ⇌ NADPH + H+ + CDP-4-dehydro-6-deoxy-D-glucose | cytosol | 1.17.1.1 | crz:D1345_04370 | -
Udp-N-Acetylglucosamine Hydro-Lyase (Inverting; Udp-2-Acetamido-2,6-Dideoxy-Beta-L-Arabino-Hexos-4-Ulose-Forming) | UDP-N-acetylglucosamine → UDP-2-acetamido-2,6-dideoxy-beta-L-arabino-4-hexulose + H2O | cytosol | 4.2.1.115 | dal:Dalk_0626 | -
Phosphoenolpyruvate:Udp-N-Acetyl-D-Glucosamine 1-Carboxyvinyl-Transferase | UDP-N-acetylglucosamine + Phosphoenolpyruvate → UDP-N-acetylglucosamine enolpyruvate + Phosphate | cytosol | 2.5.1.7 | cgh:CGC50_11155 | -